Pathway: Cationic antimicrobial peptide (CAMP) resistance - Escherichia coli O157:H7 EC4115 (EHEC)
KEGG pathway ecf01503
Organism: Escherichia coli O157:H7 EC4115 (EHEC) (Prokaryotes > Bacteria > Enterobacteria > Escherichia)
Derived from the reference map by orthology, which does not show that the pathway is active here.
Class: Human Diseases > Drug resistance: antimicrobial

[Interactions and regulation (reference wiring, genes placed by orthology)]
  C18G peptide activates phoQ.
  phoQ activates phoP.
  phoP induces expression of pagP, arnB, arnC, arnA, ECH74115_3397 [arnD], arnT, ECH74115_3399 [arnE], ECH74115_3401 [arnF] and pmrD.
  pmrD activates basR.
  basR induces expression of arnB, arnC, arnA, ECH74115_3397 [arnD], arnT, ECH74115_3399 [arnE], ECH74115_3401 [arnF] and ECH74115_1318 [eptA]/ECH74115_5627 [eptA].
  basS activates basR.
  sapA binds sapB.
  sapD binds sapB.
  sapF binds sapC.
  cutF activates cpxA.
  cpxA activates cpxR.
  cpxR induces expression of amiC/amiA/amiB, ECH74115_1493 [ldtA_B_C_E], degP, dsbA, ppiA and marA.
  marA induces expression of eefA/acrA, acrB and tolC.
  eefA/acrA binds acrB.
  The complex of eefA/acrA + acrB binds tolC.
  lpxA activates KDO2-lipid A.

[Genes]
  phoQ (ECH74115_1590): sensor histidine kinase PhoQ [K07637; EC 2.7.13.3]
  phoP (ECH74115_1591): DNA-binding response regulator PhoP [K07660]
  ECH74115_4916: membrane-associated sulfatase [K12975; EC 2.7.8.42]
  pagP (ECH74115_0711): antimicrobial peptide resistance and lipid A acylation protein PagP [K12973; EC 2.3.1.251]
  arnB (ECH74115_3394): UDP-4-amino-4-deoxy-L-arabinose--oxoglutarate aminotransferase [K07806; EC 2.6.1.87]
  arnC (ECH74115_3395): undecaprenyl-phosphate 4-deoxy-4-formamido-L-arabinose transferase [K10012; EC 2.4.2.53]
  arnA (ECH74115_3396): UDP-glucuronic acid decarboxylase/UDP-4-amino-4-deoxy-L-arabinose formyltransferase [K10011; EC 2.1.2.13, 1.1.1.305]
  ECH74115_3397: polysaccharide deacetylase domain protein [K13014; EC 3.5.1.-]
  arnT (ECH74115_3398): undecaprenyl phosphate-alpha-4-amino-4-deoxy-L-arabinose arabinosyl transferase [K07264; EC 2.4.2.43]
  ECH74115_3399: multidrug resistance protein, SMR family [K12962]
  ECH74115_3401: putative membrane protein [K12963]
  pmrD (ECH74115_3400): polymyxin B resistance protein pmrD [K19238]
  basS (ECH74115_5625): sensor histidine kinase BasS [K07643; EC 2.7.13.3]
  basR (ECH74115_5626): DNA-binding response regulator BasR [K07771]
  ECH74115_1318: integral membrane protein [K03760; EC 2.7.8.43]
  ECH74115_5627: putative sulfatase [K03760; EC 2.7.8.43]
  sapA (ECH74115_1935): peptide ABC transporter, periplasmic peptide-binding protein [K19226]
  sapB (ECH74115_1934): peptide ABC transporter, permease protein SapB [K19227]
  sapC (ECH74115_1933): peptide ABC transporter, permease protein SapC [K19228]
  sapD (ECH74115_1932): peptide ABC transporter, ATP-binding protein SapD [K19229]
  sapF (ECH74115_1931): peptide ABC transporter, ATP-binding protein SapF [K19230]
  cutF (ECH74115_0203): copper homeostasis protein CutF [K06079]
  cpxA (ECH74115_5366): sensor histidine kinase CpxA [K07640; EC 2.7.13.3]
  cpxR (ECH74115_5367): transcriptional regulatory protein CpxR [K07662]
  amiC (ECH74115_4082): N-acetylmuramoyl-L-alanine amidase AmiC [K01448; EC 3.5.1.28]
  amiA (ECH74115_3665): N-acetylmuramoyl-L-alanine amidase [K01448; EC 3.5.1.28]
  amiB (ECH74115_5685): N-acetylmuramoyl-L-alanine amidase AmiB [K01448; EC 3.5.1.28]
  ECH74115_1493: LysM domain/ErfK/YbiS/YcfS/YnhG family protein [K19236]
  degP (ECH74115_0171): protease Do [K04771; EC 3.4.21.107]
  dsbA (ECH74115_5300): thiol:disulfide interchange protein DsbA [K03673; EC 1.8.4.15]
  ppiA (ECH74115_4673): peptidyl-prolyl cis-trans isomerase A [K03767; EC 5.2.1.8]
  marA (ECH74115_2145): multiple antibiotic resistance protein MarA [K13632]
  eefA (ECH74115_1927): multidrug efflux transport protein EefA [K03585]
  acrA (ECH74115_0553): acriflavine resistance protein A [K03585]
  acrB (ECH74115_0552): acriflavine resistance protein B [K18138]
  tolC (ECH74115_4349): outer membrane protein TolC [K12340]
  lpxA (ECH74115_0191): acyl-[acyl-carrier-protein]-UDP-N-acetylglucosamine O-acyltransferase [K00677; EC 2.3.1.129]
